# Pentose phosphate pathway - Bacillus cereus FRI-35
KEGG pathway bcer00030
Organism: Bacillus cereus FRI-35 (Prokaryotes > Bacteria > Bacilli > Bacillus)
The steps and any description are KEGG's general ones. This genome's genes are matched to them by orthology.
Class: Metabolism > Carbohydrate metabolism

The pentose phosphate pathway is a process of glucose turnover that produces NADPH as reducing equivalents and pentoses as essential parts of nucleotides. There are two different phases in the pathway. One is irreversible oxidative phase in which glucose-6P is converted to ribulose-5P by oxidative decarboxylation, and NADPH is generated. The other is reversible non-oxidative phase in which phosphorylated sugars are interconverted to generate xylulose-5P, ribulose-5P, and ribose-5P. Phosphoribosyl pyrophosphate (PRPP) formed from ribose-5P is an activated compound used in the biosynthesis of histidine and purine/pyrimidine nucleotides. This pathway map also shows the Entner-Doudoroff pathway where 6-P-gluconate is dehydrated and then cleaved into pyruvate and glyceraldehyde-3P.

Pentose phosphate pathway (Pentose phosphate cycle) (module M00004, complete in this genome)
1) beta-D-Glucose 6-phosphate => D-Glucono-1,5-lactone 6-phosphate. beta-D-Glucose 6-phosphate + NADP+ <=> D-Glucono-1,5-lactone 6-phosphate + NADPH + H+ (R02736, EC 1.1.1.363, 1.1.1.49). Catalysed by glucose-6-phosphate 1-dehydrogenase: BCK_18225. Alternatively: beta-D-Glucose 6-phosphate + NAD+ <=> D-Glucono-1,5-lactone 6-phosphate + NADH + H+ (R10907, EC 1.1.1.363). Catalysed by glucose-6-phosphate 1-dehydrogenase: BCK_18225.
2) D-Glucono-1,5-lactone 6-phosphate => 6-Phospho-D-gluconate. D-Glucono-1,5-lactone 6-phosphate + H2O <=> 6-Phospho-D-gluconate (R02035, EC 3.1.1.31). Catalysed by 6-phosphogluconolactonase: BCK_18255.
3) 6-Phospho-D-gluconate => D-Ribulose 5-phosphate. 6-Phospho-D-gluconate + NADP+ <=> D-Ribulose 5-phosphate + CO2 + NADPH + H+ (R01528, EC 1.1.1.44). Catalysed by 6-phosphogluconate dehydrogenase: BCK_18235, BCK_23465. Alternatively: 6-Phospho-D-gluconate + NAD+ <=> D-Ribulose 5-phosphate + CO2 + NADH + H+ (R10221, EC 1.1.1.343). Catalysed by 6-phosphogluconate dehydrogenase: BCK_18235, BCK_23465.
4) D-Ribulose 5-phosphate <=> D-Xylulose 5-phosphate (R01529, EC 5.1.3.1). Catalysed by ribulose-phosphate 3-epimerase: BCK_15945.
5) From the product of step 3: D-Ribulose 5-phosphate <=> D-Ribose 5-phosphate. D-Ribose 5-phosphate <=> D-Ribulose 5-phosphate (R01056, EC 5.3.1.6). Catalysed by ribose 5-phosphate isomerase A: BCK_20925; ribose 5-phosphate isomerase B: BCK_08770.
6) D-Ribose 5-phosphate + D-Xylulose 5-phosphate <=> Sedoheptulose 7-phosphate + D-Glyceraldehyde 3-phosphate. Sedoheptulose 7-phosphate + D-Glyceraldehyde 3-phosphate <=> D-Ribose 5-phosphate + D-Xylulose 5-phosphate (R01641, EC 2.2.1.1). Catalysed by transketolase: BCK_16785, BCK_18230.
7) Sedoheptulose 7-phosphate + D-Glyceraldehyde 3-phosphate <=> D-Erythrose 4-phosphate + D-Fructose 6-phosphate (R08575, EC 2.2.1.2). Catalysed by transaldolase: BCK_04795, BCK_18240.
8) D-Erythrose 4-phosphate + D-Xylulose 5-phosphate <=> D-Fructose 6-phosphate + D-Glyceraldehyde 3-phosphate. D-Fructose 6-phosphate + D-Glyceraldehyde 3-phosphate <=> D-Erythrose 4-phosphate + D-Xylulose 5-phosphate (R01067, EC 2.2.1.1). Catalysed by transketolase: BCK_16785, BCK_18230.
9) D-Fructose 6-phosphate <=> alpha-D-Glucose 6-phosphate. alpha-D-Glucose 6-phosphate <=> D-Fructose 6-phosphate (R13199, EC 5.3.1.9). Catalysed by glucose-6-phosphate isomerase: pgi (BCK_10760).
10) alpha-D-Glucose 6-phosphate <=> beta-D-Glucose 6-phosphate (R02739, EC 5.3.1.9). Catalysed by glucose-6-phosphate isomerase: pgi.

Formaldehyde assimilation, ribulose monophosphate pathway (module M00345, partly present)
1) D-Ribulose 5-phosphate + Formaldehyde <=> D-arabino-Hex-3-ulose 6-phosphate. Reaction R05338. No gene is listed for this step.
2) D-arabino-Hex-3-ulose 6-phosphate <=> D-Fructose 6-phosphate. Reaction R05339. No gene is listed for this step.
3) D-Fructose 6-phosphate => D-Fructose 1,6-bisphosphate. ATP + D-Fructose 6-phosphate <=> ADP + D-Fructose 1,6-bisphosphate (R00756, EC 2.7.1.11). Catalysed by 6-phosphofructokinase 1: BCK_12225.
4) D-Fructose 1,6-bisphosphate <=> D-Glyceraldehyde 3-phosphate. D-Fructose 1,6-bisphosphate <=> Glycerone phosphate + D-Glyceraldehyde 3-phosphate (R01068, EC 4.1.2.13). Catalysed by fructose-bisphosphate aldolase, class II: BCK_08675, BCK_22275.

Further reactions
  D-Ribose 5-phosphate <=> 5-Phospho-alpha-D-ribose 1-diphosphate. ATP + D-Ribose 5-phosphate <=> AMP + 5-Phospho-alpha-D-ribose 1-diphosphate (R01049, EC 2.7.6.1). Catalysed by ribose-phosphate pyrophosphokinase: BCK_07625.
  2-Dehydro-3-deoxy-D-gluconate => 2-Dehydro-3-deoxy-6-phospho-D-gluconate. ATP + 2-Dehydro-3-deoxy-D-gluconate <=> ADP + 2-Dehydro-3-deoxy-6-phospho-D-gluconate (R01541, EC 2.7.1.45). Catalysed by 2-dehydro-3-deoxygluconokinase: BCK_10925.
  D-Glyceraldehyde 3-phosphate => 3-Phospho-D-glycerate. D-Glyceraldehyde 3-phosphate + NADP+ + H2O <=> 3-Phospho-D-glycerate + NADPH + H+ (R01058, EC 1.2.1.9). Catalysed by glyceraldehyde-3-phosphate dehydrogenase (NADP+): BCK_03950.
  D-Fructose 1,6-bisphosphate => D-Fructose 6-phosphate. D-Fructose 1,6-bisphosphate + H2O <=> D-Fructose 6-phosphate + Orthophosphate (R00762, EC 3.1.3.11). Catalysed by fructose-1,6-bisphosphatase II: glpX (BCK_08685), BCK_10450.
  alpha-D-Glucose 6-phosphate <=> beta-D-Fructose 6-phosphate (R02740, EC 5.3.1.9). Catalysed by glucose-6-phosphate isomerase: pgi.
  D-Gluconic acid => 6-Phospho-D-gluconate. ATP + D-Gluconic acid <=> ADP + 6-Phospho-D-gluconate (R01737, EC 2.7.1.12). Catalysed by gluconokinase: BCK_18250, BCK_23475.
  D-Gluconic acid <=> 2-Keto-D-gluconic acid. D-Gluconic acid + NADP+ <=> 2-Keto-D-gluconic acid + NADPH + H+ (R01739, EC 1.1.1.215). Catalysed by glyoxylate/hydroxypyruvate/2-ketogluconate reductase: BCK_10735.
  D-Ribose <=> D-Ribose 5-phosphate. ATP + D-Ribose <=> ADP + D-Ribose 5-phosphate (R01051, EC 2.7.1.15). Catalysed by ribokinase: BCK_04820.
  alpha-D-Ribose 1-phosphate <=> D-Ribose 5-phosphate (R01057, EC 5.4.2.2, 5.4.2.7). Catalysed by phosphoglucomutase: BCK_10650; phosphopentomutase: BCK_14755.
  beta-D-Glucose <=> D-Glucono-1,5-lactone. beta-D-Glucose + NAD+ <=> D-Glucono-1,5-lactone + NADH + H+ (R01520, EC 1.1.1.47). Catalysed by glucose 1-dehydrogenase: BCK_11600.
  beta-D-Glucose <=> D-Glucono-1,5-lactone. beta-D-Glucose + NADP+ <=> D-Glucono-1,5-lactone + NADPH + H+ (R01521, EC 1.1.1.47). Catalysed by glucose 1-dehydrogenase: BCK_11600.
  2-Deoxy-D-ribose 1-phosphate <=> 2-Deoxy-D-ribose 5-phosphate (R02749, EC 5.4.2.7). Catalysed by phosphopentomutase: BCK_14755.
  2-Deoxy-D-ribose 5-phosphate <=> D-Glyceraldehyde 3-phosphate. 2-Deoxy-D-ribose 5-phosphate <=> D-Glyceraldehyde 3-phosphate + Acetaldehyde (R01066, EC 4.1.2.4). Catalysed by deoxyribose-phosphate aldolase: BCK_25140.
  Deoxyribose <=> 2-Deoxy-D-ribose 5-phosphate. 2-Deoxy-D-ribose 5-phosphate + ADP <=> Deoxyribose + ATP (R02750, EC 2.7.1.15). Catalysed by ribokinase: BCK_04820.

Compounds on the reference map, across all species
Pyruvate; D-Glucose; D-Fructose 6-phosphate; D-Ribose 5-phosphate; D-Glyceraldehyde 3-phosphate; 5-Phospho-alpha-D-ribose 1-diphosphate; D-Ribose; 3-Phospho-D-glycerate; D-Glucono-1,5-lactone; D-Ribulose 5-phosphate; 2-Dehydro-3-deoxy-D-gluconate; beta-D-Glucose; D-Xylulose 5-phosphate; D-Gluconic acid; D-Glycerate; D-Erythrose 4-phosphate; 6-Phospho-D-gluconate; D-Fructose 1,6-bisphosphate; D-Glyceraldehyde; alpha-D-Ribose 1-phosphate; 2-Phospho-D-glycerate; alpha-D-Glucose 6-phosphate; 2-Deoxy-D-ribose 1-phosphate; 2-Deoxy-D-ribose 5-phosphate; D-Ribose 1,5-bisphosphate; beta-D-Glucose 6-phosphate; D-Ribulose 1,5-bisphosphate; 6-Phospho-2-dehydro-D-gluconate; D-Glucono-1,5-lactone 6-phosphate; Deoxyribose; Sedoheptulose; 2-Amino-2-deoxy-D-gluconate; 2-Dehydro-3-deoxy-6-phospho-D-gluconate; Sedoheptulose 7-phosphate; D-arabino-Hex-3-ulose 6-phosphate; 2-Keto-D-gluconic acid; D-Glucosaminate-6-phosphate

Modules complete in this genome
  Pentose phosphate pathway (Pentose phosphate cycle) (M00004)
  PRPP biosynthesis, ribose-5P => PRPP (M00005)
  Pentose phosphate pathway, oxidative phase, glucose-6P => ribulose-5P (M00006)
  Pentose phosphate pathway, non-oxidative phase, fructose-6P => ribose-5P (M00007)

Related pathways
  Glycolysis / Gluconeogenesis; Pentose and glucuronate interconversions; Galactose metabolism; Purine metabolism; Pyrimidine metabolism; Histidine metabolism; Glyoxylate and dicarboxylate metabolism; Vitamin B6 metabolism
